Path2Models BMID000000140656: C5-Branched dibasic acid metabolism
Organism: Clostridium difficile (strain 630)
5 reactions and 6 genes.
The model assigns no subsystems; reactions are grouped by the KEGG pathway of their KEGG reaction, so a group may be only a fragment of its pathway. Arrows are two-way because the pipeline did not curate directions.

- H2O + citraconate(2-) <-> D-erythro-3-methylmalate(2-) in the intracellular. R03898 (EC 4.2.1.35), encoded by CD630_09900 or CD630_09910. KEGG R03898.
- NADH(2-) + CO(2) + 2-oxobutanoate <-> D-erythro-3-methylmalate(2-) + NAD(+) in the intracellular. (2R,3S)-3-methylmalate:NAD+ oxidoreductase (EC 1.1.1.85, 1.1.1.n5), encoded by CD630_09920. KEGG R00994.
- H2O + citraconate(2-) <-> D-citramalate(2-) in the intracellular. (R)-2-Methylmalate hydro-lyase (EC 4.2.1.35), encoded by CD630_09900 or CD630_09910. KEGG R03896.
- H(+) + 2 pyruvate <-> CO(2) + 2-acetyllactate in the intracellular. pyruvate:pyruvate acetaldehydetransferase (decarboxylating) (EC 2.2.1.6, 4.1.3.18), encoded by CD630_15660 or MetaCyc_GJFE_1739_MONOMER. KEGG R00006, R00226.
- H2O + 4-Methylene-2-oxoglutarate <-> 4-hydroxy-4-methyl-2-oxoglutarate(2-) in the intracellular. R05078 (EC 4.2.1.-), encoded by CD630_17490. KEGG R05078.

Genes: CD630_09900, CD630_09910, CD630_09920, CD630_15660, MetaCyc_GJFE_1739_MONOMER, CD630_17490